Transport, ER membrane to vacuolar membrane in Yarrowia lipolytica CLIB122
Subsystem of BOFsensitivity_Yl (jdtibochab/sensitivityAnalysis), a genome-scale metabolic model of Yarrowia lipolytica CLIB122. It holds 7 reactions.

1. phosphatidate transport, ER membrane-vacuolar membrane (3829g)
   Phosphatidate [compartment s] ⇌ Phosphatidate [compartment w]

2. 1-phosphatidyl-1D-myo-inositol transport, ER membrane-vacuolar membrane (3837g)
   1-phosphatidyl-1D-myo-inositol_ActiveX VT [compartment s] ⇌ 1-phosphatidyl-1D-myo-inositol_ActiveX VT [compartment w]

3. phosphatidyl-L-serine transport, ER membrane-vacuolar membrane (3845g)
   phosphatidyl-L-serine [compartment s] ⇌ phosphatidyl-L-serine [compartment w]

4. phosphatidylethanolamine transport, vacuolar membrane-ER membrane (3853g)
   Phosphatidylethanolamine [compartment w] ⇌ Phosphatidylethanolamine [compartment s]

5. 1-phosphatidyl-1D-myo-inositol 3-phosphate transport, vacuolar membrane-ER membrane (3861g)
   Phosphatidyl 1D myo 3 inositol yeast specific C4140H7544O1600P200 [compartment w] ⇌ Phosphatidyl 1D myo 3 inositol yeast specific C4140H7544O1600P200 [compartment s]

6. 1-phosphatidyl-1D-myo-inositol 3-phosphate transport, vacuolar membrane-Golgi membrane (3941g)
   Phosphatidyl 1D myo 3 inositol yeast specific C4140H7544O1600P200 [compartment w] ⇌ Phosphatidyl 1D myo 3 inositol yeast specific C4140H7544O1600P200 [mitochondrial intermembrane space]

7. 1-phosphatidyl-1D-myo-inositol 3,5-bisphosphate transport, vacuolar membrane-cell envelope (3949g)
   1 Phosphatidyl D myo inositol 3 5 bisphosphate yeast specific C4140H7444O1900P300 [compartment w] ⇌ 1 Phosphatidyl D myo inositol 3 5 bisphosphate yeast specific C4140H7444O1900P300 [o]